BiGGr 562_50567: Exchange and demand reactions
Organism: Escherichia coli (genome 562.50567)
337 reactions.

Boundary reactions, extracellular space, both ways: hydrogenphosphate; carbon dioxide; iron(3+); hydron; manganese(2+); iron(2+); D-glucopyranose; zinc(2+); magnesium(2+); cob(I)alamin(1-); calcium(2+); nickel(2+); copper(2+); selenate; cobalt(2+); water; molybdate; sulfate; ammonium; potassium(1+); sodium(1+); chloride; dioxygen; tungstate; selenite(2-).

Boundary reactions, extracellular space, leaves the system: L-methionine; L-methionine (S)-S-oxide; N-acetyl-D-glucosamine; cellobiose; (R)-carnitine; hypoxanthine; L-isoleucine zwitterion; choline; (S)-lactate; L-leucine zwitterion; D-gluconate; nitrate; L-ornithinium(1+); L-glutamine; L-proline; glycerol; D-mannopyranose; adenine; gamma-aminobutyric acid; acetate; 2-oxoglutarate(2-); L-alanine; L-argininium(1+); L-aspartate(1-); pyruvate; succinate(2-); thymidine; D-ribofuranose; L-tyrosine; cytidine; 2'-deoxycytidine; fumarate(2-); D-glucitol; L-glutamate(1-); guanine; biotinate; 1,4-butanediammonium; spermidine(3+); thymine; xanthosine; 1-(5-hydroxy-2-oxo-2,3-dihydroimidazol-4-yl)urea; uracil; L-valine zwitterion; 7H-xanthine; 2'-deoxyguanosine; aldehydo-L-arabinose; beta-D-fructofuranose; alpha-D-galactose; D-xylopyranose; 2'-deoxyuridine; formate; glycine; dihydrogen; L-lysinium(1+); L-serine; thiamine(1+); L-tryptophan zwitterion; 2'-deoxyinosine; FMN; glutathione disulfide(2-); trimethylamine N-oxide; acetaldehyde; melibiose; sucrose; alpha,alpha-trehalose; palmitoleate; (R)-lactate; myristoleate; hydrogen sulfide; glutathionate(1-); meso-2,6-diaminopimelic acid dizwitterion; N-acetyl-beta-neuraminate; adenosine 5'-monophosphate(2-); dihydroxyacetone; alpha-L-fucose; D-Methionine; L-tartrate(2-); taurine; Maltopentaose; D-glyceraldehyde; D-glucopyranuronate; NMN(-); carbamimidic acid; beta-D-fructofuranose 6-phosphate(2-); L-rhamnopyranose; tetradecanoate; glycolate; D-glucopyranose 6-phosphate(2-); 2-dehydro-3-deoxy-D-gluconate; S-methyl-L-methionine; galactarate(2-); L-idonate; 3H-indole; trans-3-coumarate; acetoacetate; N-acetyl-D-mannosamine; aldehydo-D-galacturonate; adenosine; inosine; sn-glycerol 3-phosphate(2-); butyrate; lactose; octadecanoate; nicotinate; 2'-deoxyadenosine; D-serine; alpha-D-glucosamine 6-phosphate(1-); cadaverine(2+); oleate; cyanate; D-galactonate; glycine betaine; sulfite; L-ascorbic acid; beta-alanine; agmatinium(2+); myo-inositol hexakisphosphate(12-); hydrogenphosphite; hexanoate; L-lyxopyranose; N-Acetylmuramate; decanoate; aldehydo-D-allose; octanoate; 4-(trimethylammonio)butanoate; L-xylulose; GDP(3-); GTP(4-); trimethylammonium; D-fructofuranuronate; Maltotriose; cobinamide; Aerobactin; Coprogen; methane; cobamamide; propionate; nitric oxide; Flavin adenine dinucleotide oxidized; methanol; Fe(III)dicitrate; Fe(III)hydroxamate; Ferrichrome; Fe-enterobactin; Generic ferrioxamine-Fe-III; 3'-AMP(2-); guanosine 3'-monophosphate(2-); 3'-UMP(2-); D-glycerate; (enterobacterial common antigen)x4 core oligosaccharide lipid A.

Boundary reactions, extracellular space, leaves the system: (R)-malate(2-); mercury(2+); ferroheme b(2-); methanesulfonate; 2',3'-cyclic AMP(1-); 2',3'-cyclic GMP(1-); 2',3'-cyclic UMP(1-); sulfonatoacetate; butane-1-sulfonate; ethanesulfonate; tyraminium; IMP(2-); Fe(III)hydoxamate, unloaded; 2,3-diaminopropionate; cadmium(2+); enterobactin; Ferrichrome minus Fe(III); L-cysteinylglycine zwitterion; N,N'-diacetylchitobiose; guanosine 5'-monophosphate(2-); hydrogen peroxide; uridine 5'-monophosphate(2-); pyridoxaminium(1+); fructosyllysine(1+); Phosphoethanolamine KDO(2)-lipid (A); Hepta-acylated core oligosaccharide lipid A (E. coli); ethanolaminium(1+); hexadecanoate; D-glucarate(2-); D-alanine; D-mannitol; maltose; (R)-pantothenate; L-asparagine; citrate(3-); (S)-malate(2-); nitrite; 2-ammonio-2-deoxy-D-glucopyranose; myo-inositol; L-phenylalanine zwitterion; L-threonine zwitterion; uridine; dodecanoate; D-ribofuranose 5-phosphate(2-); glycerol 2-phosphate(2-); Hepta-acylated KDO(2)-lipid (A); cytidine 5'-monophosphate(2-); Maltohexaose; cytosine; ethanol; glycerophosphatidylethanolamine; phenylacetaldehyde; L-histidine zwitterion; dimethyl sulfoxide; (S)-propane-1,2-diol; 3-phenylpropionate; N-acetyl-alpha-D-glucosamine 1-phosphate(2-); galactitol; 1-phosphonato-alpha-D-glucuronate(3-); O-phosphonato-L-threonine(2-); formaldehyde; pyridoxine; N-acetyl-alpha-D-galactosamine; sulfur dioxide; dimethyl sulfide; N-acetyl-alpha-D-galactosamine 1-phosphate(2-); hydrogen cyanide; O(4)-phosphonatotyrosine(2-); UDP-N-acetyl-alpha-D-glucosamine(2-); UDP-N-acetyl-alpha-D-galactosamine(2-); UDP-alpha-D-glucose(2-); UDP-alpha-D-galactose(2-); UDP-alpha-D-glucuronate(3-); 1,4-alpha-D-glucan; O-phosphonato-L-serine(2-); 5'-xanthylate(2-); 2'-deoxyadenosine 5'-monophosphate(2-); 2'-deoxyinosine 5'-phosphate(2-); isethionate; arsenite(3-); thiocyanate; Ferric 2,3-dihydroxybenzoylserine; Ferroxamine minus Fe(3); choline alfoscerate; sn-glycero-3-phosphoglycerol(1-); 1-(sn-glycero-3-O-phosphonato)-1D-myo-inositol; sn-glycero-3-phosphoserine(1-); 2-phenylethanaminium; 3,4-dihydroxyphenylacetaldehyde; L-cysteine zwitterion; guanosine; orotate; 2-(alpha-D-mannosyl)-D-glycerate; L-methionine (R)-S-oxide; 2'-deoxyguanosine 5'-monophosphate(2-); (4-hydroxyphenyl)acetaldehyde; 3-(3-hydroxyphenyl)propanoate; alpha-D-mannose 6-phosphate(2-); Thiosulfate; dinitrogen oxide; Maltotetraose; D-alanyl-D-alanine zwitterion; dTMP(2-); (R)-lipoic acid; pyridoxal; D-glucopyranose 1-phosphate(2-); L-prolinylglycine zwitterion; beta-D-galactose; dUMP(2-); (R)-propane-1,2-diol; superoxide; alpha-D-galactose 1-phosphate(2-); 2'-deoxycytosine 5'-monophosphate(2-); 2',3'-cyclic CMP(1-); 3'-CMP(2-); 7H-purine-2,6,8-triol; shikimate; Coprogen unloaded (no Fe(III)); silver(1+); D-cysteine zwitterion; O-acetyl-L-serine; copper(1+); aerobactinate(3-); dopaminium(1+); D-tartrate(2-); L-galactonate; L-homoserine; (S)-carnitine; L-alanine-D-glutamate-meso-2,6-diaminoheptanedioate-D-alanine; 5-dehydro-D-gluconate; L-alanine-D-glutamate-meso-2,6-diaminoheptanedioate; psicosyllysine(1+); N-Acetyl-D-glucosamine(anhydrous)N-Acetylmuramic acid; propanal; L-alanyl-D-glutamate(1-); S-methyl-5-thio-D-ribofuranose; L-alanyl-L-glutamate(1-); tetracycline zwitterion; minocycline zwitterion; hydroquinone O-beta-D-glucopyranoside; D-xylonate; (2R,4S)-2-methyltetrahydrofuran-2,3,3,4-tetrol; doxorubicin; 3-sulfopropanediol(1-); caesium(1+); Fusidic acid; methylphosphonate(1-); chloramphenicol; novobiocin; 2-deoxy-D-glucopyranose.

Boundary reactions, extracellular space, leaves the system: 6-sulfo-alpha-D-quinovose(1-); N-(4-aminobenzoyl)-L-glutamate; rifampicin; 1-O-methyl-Beta-D-glucuronate; (-)-quinic acid; 3-hydroxypropionate.

Boundary reactions, cytosol, leaves the system: S-adenosyl-4-methylthio-2-oxobutanoate; 5-deoxy-D-ribose; oxamate; ammonioacetaldehyde; p-cresol; (2R,4S)-2-methyltetrahydrofuran-2,3,3,4-tetrol.